Cardiolipin Biosynthesis CL(a-13:0/18:2(9Z,11Z)/i-19:0/i-24:0) (SMP0043572, PW044476)

Organism: Homo sapiens
Category: Disease

Description
Cardiolipin (CL) is an important component of the inner mitochondrial membrane where it constitutes about 20% of the total lipid composition. It is essential for the optimal function of numerous enzymes that are involved in mitochondrial energy metabolism. (Wikipedia) Cardiolipin biosynthesis occurs mainly in the mitochondria, but there also exists an alternative synthesis route for CDP-diacylglycerol that takes place in the endoplasmic reticulum. This second route may supplement this pathway. All membrane-localized enzymes are coloured dark green in the image. First, dihydroxyacetone phosphate (or glycerone phosphate) from glycolysis is used by the cytosolic enzyme glycerol-3-phosphate dehydrogenase [NAD(+)] to synthesize sn-glycerol 3-phosphate. Second, the mitochondrial outer membrane enzyme glycerol-3-phosphate acyltransferase esterifies an acyl-group to the sn-1 position of sn-glycerol 3-phosphate to form 1-acyl-sn-glycerol 3-phosphate (lysophosphatidic acid or LPA). Third, the enzyme 1-acyl-sn-glycerol-3-phosphate acyltransferase converts LPA into phosphatidic acid (PA or 1,2-diacyl-sn-glycerol 3-phosphate) by esterifying an acyl-group to the sn-2 position of the glycerol backbone. PA is then transferred to the inner mitochondrial membrane to continue cardiolipin synthesis. Fourth, magnesium-dependent phosphatidate cytidylyltransferase catalyzes the conversion of PA into CDP-diacylglycerol. Fifth, CDP-diacylglycerol--glycerol-3-phosphate 3-phosphatidyltransferase synthesizes phosphatidylglycerophosphate (PGP). Sixth, phosphatidylglycerophosphatase and protein-tyrosine phosphatase dephosphorylates PGP to form phosphatidylglycerol (PG). Last, cardiolipin synthase catalyzes the synthesis of cardiolipin by transferring a phosphatidyl group from a second CDP-diacylglycerol to PG. It requires a divalent metal cation cofactor. Newly synthesized cardiolipins undergo remodeling, a process carried out by the enzyme tafazzin. A mutated tafazzin gene disrupts this post-synthetic remodeling and causes Barth syndrome (BTHS), an X-linked human disease (PMID: 16973164). BTHS patients seem to lack acyl specificity and consequently, many potential cardiolipin species can exist (PMID: 16226238).

Reactions
1. NADH + Dihydroxyacetone phosphate + Hydrogen Ion => NAD + Glycerol 3-phosphate; catalysed by Glycerol-3-phosphate dehydrogenase [NAD(+)], cytoplasmic (GPD1)
2. Anteisotridecanoyl-CoA + Glycerol 3-phosphate => Coenzyme A + LPA(a-13:0/0:0); catalysed by Glycerol-3-phosphate acyltransferase 1, mitochondrial (GPAM)
3. LPA(a-13:0/0:0) + (9Z,11Z)-Octadecadienoyl-CoA => Coenzyme A + PA(a-13:0/18:2(9Z,11Z)); catalysed by 1-acyl-sn-glycerol-3-phosphate acyltransferase epsilon (AGPAT5)
4. Cytidine triphosphate + PA(a-13:0/18:2(9Z,11Z)) => CDP-DG(a-13:0/18:2(9Z,11Z)) + Pyrophosphate; catalysed by Phosphatidate cytidylyltransferase 2 (CDS2); EC 2.7.7.41
5. CDP-DG(a-13:0/18:2(9Z,11Z)) + Glycerol 3-phosphate => Cytidine monophosphate + PGP(a-13:0/18:2(9Z,11Z)); catalysed by CDP-diacylglycerol--glycerol-3-phosphate 3-phosphatidyltransferase, mitochondrial (PGS1); EC 2.7.8.5
6. Water + PGP(a-13:0/18:2(9Z,11Z)) => PG(a-13:0/18:2(9Z,11Z)) + Phosphate; catalysed by Phosphatidylglycerophosphatase and protein-tyrosine phosphatase 1 (PTPMT1)
7. CDP-DG(i-19:0/i-24:0) + PG(a-13:0/18:2(9Z,11Z)) => Cytidine monophosphate + CL(a-13:0/18:2(9Z,11Z)/i-19:0/i-24:0); catalysed by Cardiolipin synthase (CRLS1)

Linked pathways
Glycolysis via Dihydroxyacetone phosphate

Proteins
Phosphatidate cytidylyltransferase 2 (CDS2, O95674); Cardiolipin synthase (CRLS1, Q9UJA2); CDP-diacylglycerol--glycerol-3-phosphate 3-phosphatidyltransferase, mitochondrial (PGS1, Q32NB8); Glycerol-3-phosphate acyltransferase 1, mitochondrial (GPAM, Q9HCL2); Glycerol-3-phosphate dehydrogenase [NAD(+)], cytoplasmic (GPD1, P21695); Phosphatidylglycerophosphatase and protein-tyrosine phosphatase 1 (PTPMT1, Q8WUK0); 1-acyl-sn-glycerol-3-phosphate acyltransferase epsilon (AGPAT5, Q9NUQ2)

Metabolites
(9Z,11Z)-Octadecadienoyl-CoA; Anteisotridecanoyl-CoA; CDP-DG(a-13:0/18:2(9Z,11Z)); CDP-DG(i-19:0/i-24:0); CL(a-13:0/18:2(9Z,11Z)/i-19:0/i-24:0); Coenzyme A; Cytidine monophosphate; Cytidine triphosphate; Dihydroxyacetone phosphate; Glycerol 3-phosphate; Hydrogen Ion; LPA(a-13:0/0:0); NAD; NADH; PA(a-13:0/18:2(9Z,11Z)); PG(a-13:0/18:2(9Z,11Z)); PGP(a-13:0/18:2(9Z,11Z)); Phosphate; Pyrophosphate; Water

References
PMID 16678169, PMID 21173190, PMID 22409430, PMID 18238778, PMID 16460752, PMID 24549054, PMID 7772607, PMID 14702039, PMID 17974005